Cardiolipin Biosynthesis CL(13:0/a-13:0/a-13:0/i-22:0) (SMP0196216)

Organism: Homo sapiens
Category: Metabolite Pathway / Metabolic

Summary
Cardiolipin (CL) is an important component of the inner mitochondrial membrane where it constitutes about 20% of the total lipid composition. It is essential for the optimal function of numerous enzymes that are involved in mitochondrial energy metabolism (Wikipedia). Cardiolipin biosynthesis occurs mainly in the mitochondria, but there also exists an alternative synthesis route for CDP-diacylglycerol that takes place in the endoplasmic reticulum. This second route may supplement this pathway. All membrane-localized enzymes are coloured dark green in the image. First, dihydroxyacetone phosphate (or glycerone phosphate) from glycolysis is used by the cytosolic enzyme glycerol-3-phosphate dehydrogenase [NAD(+)] to synthesize sn-glycerol 3-phosphate. Second, the mitochondrial outer membrane enzyme glycerol-3-phosphate acyltransferase esterifies an acyl-group to the sn-1 position of sn-glycerol 3-phosphate to form 1-acyl-sn-glycerol 3-phosphate (lysophosphatidic acid or LPA). Third, the enzyme 1-acyl-sn-glycerol-3-phosphate acyltransferase converts LPA into phosphatidic acid (PA or 1,2-diacyl-sn-glycerol 3-phosphate) by esterifying an acyl-group to the sn-2 position of the glycerol backbone. PA is then transferred to the inner mitochondrial membrane to continue cardiolipin synthesis. Fourth, magnesium-dependent phosphatidate cytidylyltransferase catalyzes the conversion of PA into CDP-diacylglycerol. Fifth, CDP-diacylglycerol--glycerol-3-phosphate 3-phosphatidyltransferase synthesizes phosphatidylglycerophosphate (PGP). Sixth, phosphatidylglycerophosphatase and protein-tyrosine phosphatase dephosphorylates PGP to form phosphatidylglycerol (PG). Last, cardiolipin synthase catalyzes the synthesis of cardiolipin by transferring a phosphatidyl group from a second CDP-diacylglycerol to PG. It requires a divalent metal cation cofactor.

Reactions among these elements
1. Dihydroxyacetone phosphate + NADH => Glycerol 3-phosphate + NAD; catalyst: Glycerol-3-phosphate dehydrogenase [NAD(+)], cytoplasmic (GPD1)

Proteins
Glycerol-3-phosphate dehydrogenase [NAD(+)], cytoplasmic (GPD1, P21695); 1-Acyl-sn-glycerol-3-phosphate acyltransferase epsilon (AGPAT5, Q9NUQ2); Phosphatidate cytidylyltransferase 2 (CDS2, O95674); CDP-diacylglycerol--glycerol-3-phosphate 3-phosphatidyltransferase, mitochondrial (PGS1, Q32NB8); Phosphatidylglycerophosphatase and protein-tyrosine phosphatase 1 (PTPMT1, Q8WUK0); Cardiolipin synthase (CRLS1, Q9UJA2); Glycerol-3-phosphate acyltransferase

Genes in the diagram
GPAM

Metabolites
Anteisotridecanoyl-CoA; CDP-DG(a-13:0/i-22:0); Coenzyme A; Cytidine monophosphate; Cytidine triphosphate; Dihydroxyacetone phosphate; Glycerol 3-phosphate; Hydrogen Ion; NAD; NADH; PG(16:0/16:0); Phosphate; Pyrophosphate; Tridecanoyl-CoA; Water

References
PMID 16678169, PMID 21173190, PMID 22409430, PMID 16460752, PMID 24549054, PMID 7772607, PMID 14702039, PMID 17974005